Organism: Mus musculus
Category: Metabolic
Propagated by homology from PW032772

Description:
A triglyceride (TG, triacylglycerol, TAG, or triacylglyceride) is an ester derived from glycerol and three fatty acids. Triglycerides are the main constituents of body fat in humans and other animals, as well as vegetable fat. They are also present in the blood to enable the bidirectional transference of adipose fat and blood glucose from the liver, and are a major component of human skin oils (Wikipedia). De novo biosynthesis of triglycerides is also known as the phosphatidic acid pathway, and it is mainly associated with the liver and adipose tissue. All membrane-localized enzymes are coloured dark green in the image. First, dihydroxyacetone phosphate (or glycerone phosphate) from glycolysis is used by the cytosolic enzyme glycerol-3-phosphate dehydrogenase [NAD(+)] to synthesize sn-glycerol 3-phosphate. Second, the mitochondrial outer membrane enzyme glycerol-3-phosphate acyltransferase esterifies an acyl-group to the sn-1 position of sn-glycerol 3-phosphate to form 1-acyl-sn-glycerol 3-phosphate (lysophosphatidic acid or LPA). The next three steps are localized to the endoplasmic reticulum membrane. The enzyme 1-acyl-sn-glycerol-3-phosphate acyltransferase converts LPA into phosphatidic acid (1,2-diacyl-sn-glycerol 3-phosphate) by esterifying an acyl-group to the sn-2 position of the glycerol backbone. Next, magnesium-dependent phosphatidate phosphatase catalyzes the conversion of phosphatidic acid into diacylglycerol. Last, the enzyme diacylglycerol O-acyltransferase synthesizes triacylglycerol from diacylglycerol and a fatty acyl-CoA.

Reactions and transport:
1. NADH + Dihydroxyacetone phosphate + Hydrogen Ion => NAD + Glycerol 3-phosphate; catalyst: Glycerol-3-phosphate dehydrogenase [NAD(+)], cytoplasmic (Gpd1)
2. Decanoyl-CoA + Glycerol 3-phosphate => Coenzyme A + LPA(10:0/0:0); catalyst: Glycerol-3-phosphate acyltransferase 1, mitochondrial (Gpam)
3. Transport: LPA(10:0/0:0) [Mitochondrial Outer Membrane] => LPA(10:0/0:0) [Endoplasmic Reticulum Membrane]
4. Heneicosanoyl-CoA + LPA(10:0/0:0) => Coenzyme A + PA(10:0/21:0); catalyst: 1-acyl-sn-glycerol-3-phosphate acyltransferase beta (Agpat2)
5. Water + PA(10:0/21:0) => DG(10:0/21:0/0:0) + Phosphate; catalyst: Phosphatidate phosphatase LPIN1 (Lpin1)
6. Anteisoheptadecanoyl-CoA + DG(10:0/21:0/0:0) => Coenzyme A + TG(10:0/21:0/a-17:0); catalyst: Diacylglycerol O-acyltransferase 1 (Dgat1)

Linked pathways:
Glycolysis via Dihydroxyacetone phosphate

Proteins:
Diacylglycerol O-acyltransferase 1 (Dgat1, Q9Z2A7); Glycerol-3-phosphate acyltransferase 1, mitochondrial (Gpam, Q61586); Phosphatidate phosphatase LPIN1 (Lpin1, Q91ZP3); 1-acyl-sn-glycerol-3-phosphate acyltransferase beta (Agpat2, Q8K3K7); Glycerol-3-phosphate dehydrogenase [NAD(+)], cytoplasmic (Gpd1, P13707)

Metabolites:
Anteisoheptadecanoyl-CoA; Coenzyme A; DG(10:0/21:0/0:0); Decanoyl-CoA; Dihydroxyacetone phosphate; Glycerol 3-phosphate; Heneicosanoyl-CoA; Hydrogen Ion; LPA(10:0/0:0); NAD; NADH; PA(10:0/21:0); Phosphate; TG(10:0/21:0/a-17:0); Water

References:
PMID 8944226

Pathway: De Novo Triacylglycerol Biosynthesis TG(10:0/21:0/a-17:0) (SMP0101412, PW102452)